645463.109.PATRIC.KEGGprot.bhi (csbl/cdifficile_diet_interactions): Streptomycin biosynthesis
Organism: an organism or community that the file does not name
6 reactions and 17 genes.
The model file names no subsystems; reactions are grouped by the subsystem or pathway that their identifiers have in BiGG, VMH, KEGG or MetaCyc, so a group may be only a fragment of its pathway.
Gene identifiers with a prefix, such as plw:D5F53_09795, appear to be sequence matches in KEGG and can belong to other species.

reaction | equation | compartment | EC | gene rule | PMID
rxn34232_c: Hexokinase | D-Glucose + ATP <=> D-glucose-6-phosphate + ADP + H+ | cytosol | 2.7.1.1, 2.7.1.2 | plw:D5F53_09795 or vil:CFK37_10350 or aqt:FN924_15425 or pnr:AT302_01195 or cdc:CD196_2305 or masw:AM586_23275 or upv:EJN92_03410 or mfla:GO485_10425 or myl:C3E77_01360 or bce:BC0441 | -
rxn33715_c: Dttp:Alpha-D-Glucose-1-Phosphate Thymidylyltransferase | Glucose-1-phosphate + TTP <=> PPi + dTDPglucose | cytosol | 2.7.7.24 | cdc:CD196_0237 | -
rxn33182_c: Dtdp-Glucose 4,6-Dehydratase | dTDPglucose => H2O + dTDP-4-oxo-6-deoxy-D-glucose | cytosol | 4.2.1.46 | fus:HMPREF0409_01004 or cdc:CD196_0239 | -
rxn02000_c: dTDP-4-dehydro-6-deoxy-D-glucose 3,5-epimerase | dTDP-4-oxo-6-deoxy-D-glucose <=> dTDP-4-oxo-L-rhamnose | cytosol | 5.1.3.13 | cdc:CD196_0238 | -
rxn32259_c: Dtdp-4-Dehydrorhamnose Reductase | NADPH + H+ + dTDP-4-oxo-L-rhamnose <=> dTDP-rhamnose + NADP | cytosol | 1.1.1.133 | cdc:CD196_0236 | -
rxn00879_c: myo-Inositol:NAD+ 2-oxidoreductase | L-Inositol + NAD <=> 2-Inosose + NADH + H+ | cytosol | 1.1.1.18 | str:Sterm_4008 or phy:AJ81_08215 | -

Genes: plw:D5F53_09795, vil:CFK37_10350, aqt:FN924_15425, pnr:AT302_01195, cdc:CD196_2305, masw:AM586_23275, upv:EJN92_03410, mfla:GO485_10425, myl:C3E77_01360, bce:BC0441, cdc:CD196_0238, cdc:CD196_0236, fus:HMPREF0409_01004, cdc:CD196_0239, cdc:CD196_0237, str:Sterm_4008, phy:AJ81_08215